One subsystem of AGORA2 Enterococcus faecalis SF21520, a genome-scale metabolic model of Enterococcus faecalis SF21520, version 2.01: 4 reactions and 1 gene.

reaction | equation | compartment | EC | gene rule | PMID
L-Glutamate 5-Semialdehyde Dehydratase (Spontaneous) | L-Glutamate 5-semialdehyde → 1-Pyrroline-5-carboxylate + Water + proton | cytosol | - | - | -
ornithine carbamoyltransferase | Carbamoyl phosphate + Ornithine ⇌ L-citrulline + proton + hydrogenphosphate | cytosol | 2.1.3.3 | 1169313.3.142_21.peg | -
Ornithine Decarboxylase | proton + Ornithine → Carbon dioxide + Putrescine | cytosol | 4.1.1.17 | - | -
Spermidine Synthase | S-Adenosylmethioninamine + Putrescine → 5-Methylthioadenosine + proton + Spermidine | cytosol | 2.5.1.16 | - | -

Subsystem: Urea cycle